SRR9274945.asm1 (Gibbons-Lab/2021_microbiome_course_data): Aromatic Compound degradation
Organism: an organism or community that the file does not name
4 reactions and 1 gene.
The model file names no subsystems; reactions are grouped by the subsystem or pathway that their identifiers have in BiGG, VMH, KEGG or MetaCyc, so a group may be only a fragment of its pathway.

reaction | equation | compartment | EC | gene rule | PMID
BSCT: Benzoylsuccinyl-CoA thiolase | CoA + 4 H+ + O-Succinylbenzoyl-CoA <=> Benzoyl-CoA + Succinyl-CoA | cytosol | - | - | -
SUCBZT1: Succinyl:benzoate CoA transferase | Benzoate + 4 H+ + Succinyl-CoA <=> Benzoyl-CoA + Succinate | cytosol | - | - | -
BZALDH: Benzyl alcohol dehydrogenase | Benzyl alcohol + NAD+ <=> Benzaldehyde + H+ + NADH | cytosol | 1.1.1.1, 1.1.1.21, 1.1.1.90 | k141_16_353 | -
BZDH: Benzaldehyde dehydrogenase | Benzaldehyde + H2O + NAD+ <=> Benzoate + 2 H+ + NADH | cytosol | 1.2.1.28, 1.2.1.29 | - | -